Serinicoccus-marinus (paromita98/RECONSTRUCTION-OF-GENOME-SCALE-METABOLIC-MODEL): Reactions with no subsystem (part 2 of 2)
Organism: Serinicoccus marinus
332 reactions and 76 genes.

150. Transport of dicarboxylates, extracellular (rxn05561_c0), EC 2.A.56.-.-
   2 H+ [extracellular space] + Fumarate [extracellular space] ⇌ 2 H+ [cytosol] + Fumarate [cytosol]
   Genes: NZ_CP043808_1_1238280_1239593 or NZ_CP043808_1_3214724_3213285 or NZ_CP043808_1_3335034_3333640

151. FUMt3 (rxn10901_c0)
   Fumarate [cytosol] + H+ [extracellular space] → H+ [cytosol] + Fumarate [extracellular space]
   Genes: NZ_CP043808_1_1238280_1239593 or NZ_CP043808_1_3214724_3213285 or NZ_CP043808_1_3335034_3333640

152. protoporphyrinogen oxidase (anaerobic) (rxn09180_c0), EC 1.3.3.4
   3 Fumarate + ProtoporphyrinogenIX → 3 Succinate + Protoporphyrin  (cytosol)

153. Transport of succinate, extracellular (rxn05654_c0), EC 2.A.56.-.-
   2 H+ [extracellular space] + Succinate [extracellular space] ⇌ 2 H+ [cytosol] + Succinate [cytosol]
   Genes: NZ_CP043808_1_1238280_1239593 or NZ_CP043808_1_3214724_3213285 or NZ_CP043808_1_3335034_3333640

154. succinate transport out via proton antiport (periplasm) (rxn09270_c0)
   Succinate [cytosol] + H+ [extracellular space] → H+ [cytosol] + Succinate [extracellular space]
   Genes: NZ_CP043808_1_1238280_1239593 or NZ_CP043808_1_3214724_3213285 or NZ_CP043808_1_3335034_3333640

155. Succinate transport via ABC system (rxn10138_c0)
   H2O [cytosol] + ATP [cytosol] + Succinate [extracellular space] → Phosphate [cytosol] + H+ [cytosol] + ADP [cytosol] + Succinate [cytosol]

156. D-Glucosamine transport via proton antiport (rxn12526_c0)
   H+ [extracellular space] + GLUM [cytosol] → H+ [cytosol] + GLUM [extracellular space]
   Genes: NZ_CP043808_1_3232297_3233499

157. D-glucosamine transport via PEP:Pyr PTS (rxn05569_c0)
   Phosphoenolpyruvate [cytosol] + GLUM [extracellular space] → Pyruvate [cytosol] + D-Glucosamine phosphate [cytosol]
   Genes: NZ_CP043808_1_1990006_1988102

158. Xylitol transport via proton symport (rxn12532_c0)
   H+ [extracellular space] + Xylitol [extracellular space] ⇌ H+ [cytosol] + Xylitol [cytosol]
   Genes: NZ_CP043808_1_2883636_2882341

159. Itaconate transport via proton symport (rxn12562_c0)
   2 H+ [extracellular space] + Itaconate [extracellular space] ⇌ 2 H+ [cytosol] + Itaconate [cytosol]
   Genes: NZ_CP043808_1_1238280_1239593

160. Mannitol transport via proton symport (rxn12587_c0)
   H+ [extracellular space] + D-Mannitol [extracellular space] ⇌ H+ [cytosol] + D-Mannitol [cytosol]
   Genes: NZ_CP043808_1_2883636_2882341 or NZ_CP043808_1_3155942_3154257

161. Cellobiose transport via proton symport (rxn12598_c0)
   H+ [extracellular space] + CELB [extracellular space] ⇌ H+ [cytosol] + CELB [cytosol]
   Genes: NZ_CP043808_1_2883732_2882338

162. NADH-Ubiquinone Oxidoreductase (Na+ translocating) (rxn13753_c0)
   H+ [cytosol] + NADH [cytosol] + 2 Na+ [cytosol] + Ubiquinone-8 [cytosol] → NAD [cytosol] + 2 Na+ [extracellular space] + Ubiquinol-8 [cytosol]
   Genes: NZ_CP043808_1_1156936_1155431 or NZ_CP043808_1_1172788_1174632 or NZ_CP043808_1_1475626_1474310 or NZ_CP043808_1_1633167_1634654 or NZ_CP043808_1_1800938_1799418 or NZ_CP043808_1_1963907_1965367 or NZ_CP043808_1_2562942_2564279 or NZ_CP043808_1_2994077_2992383 or NZ_CP043808_1_3214745_3213327 or NZ_CP043808_1_363749_361611 or NZ_CP043808_1_862600_863988

163. D-mannose transport via ABC system (rxn13849_c0)
   H2O [cytosol] + ATP [cytosol] + D-Mannose [extracellular space] → Phosphate [cytosol] + H+ [cytosol] + ADP [cytosol] + D-Mannose [cytosol]
   Genes: NZ_CP043808_1_1218201_1218953 or NZ_CP043808_1_2413830_2414816 or NZ_CP043808_1_2752308_2750851

164. D-mannitol transport via ABC system (rxn13853_c0)
   H2O [cytosol] + ATP [cytosol] + D-Mannitol [extracellular space] → Phosphate [cytosol] + H+ [cytosol] + ADP [cytosol] + D-Mannitol [cytosol]
   Genes: NZ_CP043808_1_3157228_3155996

165. H2Ot5 (rxn05319_c0)
   H2O [extracellular space] ⇌ H2O [cytosol]

166. CO2 transporter via diffusion (rxn05467_c0)
   CO2 [extracellular space] ⇌ CO2 [cytosol]

167. O2 transport via diffusion (rxn05468_c0)
   O2 [extracellular space] ⇌ O2 [cytosol]

168. 5-Methylthio-D-ribose transport in/out via proton symport (rxn05481_c0)
   H+ [extracellular space] + 5-Methylthio-D-ribose [extracellular space] ⇌ H+ [cytosol] + 5-Methylthio-D-ribose [cytosol]

169. Urea transport via facilitate diffusion (rxn05667_c0)
   Urea [extracellular space] ⇌ Urea [cytosol]

170. (R)-Propane-1,2-diol transport via diffusion (extracellular to periplasm) (rxn07919_c0)
   (R)-1,2-Propanediol [cytosol] ⇌ (R)-1,2-Propanediol [extracellular space]

171. (S)-Propane-1,2-diol transport via diffusion (extracellular to periplasm) (rxn07921_c0)
   1,2-Propanediol [cytosol] ⇌ 1,2-Propanediol [extracellular space]

172. acetaldehyde transport via diffusion (extracellular to periplasm) (rxn08032_c0)
   Acetaldehyde [cytosol] ⇌ Acetaldehyde [extracellular space]

173. Cyanide transport via diffusion (extracellular to periplasm) (rxn08276_c0)
   HCN [cytosol] ⇌ HCN [extracellular space]

174. Dimethyl sulfoxide transport via diffusion (extracellular to periplasm) (rxn08358_c0)
   DMSO [cytosol] ⇌ DMSO [extracellular space]

175. Dimethyl sulfide transport via diffusion (extracellular to periplasm) (rxn08359_c0)
   Methyl sulfide [cytosol] ⇌ Methyl sulfide [extracellular space]

176. ethanol transport via diffusion (extracellular to periplasm) (rxn08428_c0)
   Ethanol [cytosol] ⇌ Ethanol [extracellular space]

177. formaldehyde transport via diffusion (extracellular to periplasm) (rxn08461_c0)
   Formaldehyde [cytosol] ⇌ Formaldehyde [extracellular space]

178. Glyceraldehyde transport via diffusion (extracellular to periplasm) (rxn08635_c0)
   D-Glyceraldehyde [cytosol] ⇌ D-Glyceraldehyde [extracellular space]

179. hydrogen peroxide transport via diffusion (external) (rxn08685_c0)
   H2O2 [cytosol] ⇌ H2O2 [extracellular space]

180. hydrogen transport via diffusion (extracellular to periplasm) (rxn08691_c0)
   H2 [cytosol] ⇌ H2 [extracellular space]

181. Indole transport via diffusion (extracellular to periplasm) (rxn08751_c0)
   indol [cytosol] ⇌ indol [extracellular space]

182. molybdate transport via diffusion (extracellular to periplasm) (rxn08956_c0)
   Molybdate [cytosol] ⇌ Molybdate [extracellular space]

183. nitrious oxide transport via diffusion (extracellular to periplasm) (rxn08966_c0)
   Nitrous oxide [cytosol] ⇌ Nitrous oxide [extracellular space]

184. nitric oxide transport via diffusion (extracellular to periplasm) (rxn09008_c0)
   NO [cytosol] ⇌ NO [extracellular space]

185. propanal transport via diffusion (extracellular to periplasm) (rxn09169_c0)
   Propanal [cytosol] ⇌ Propanal [extracellular space]

186. Trimethylamine N-oxide transport via diffusion (extracellular to periplasm) (rxn09317_c0)
   (CH3)3NO [cytosol] ⇌ (CH3)3NO [extracellular space]

187. Methanethiol Transport (rxn10470_c0)
   MTTL [extracellular space] ⇌ MTTL [cytosol]

188. Methane Transport (rxn10471_c0)
   Methane [extracellular space] ⇌ Methane [cytosol]

189. CO transporter via diffusion (rxn10480_c0)
   H+ [extracellular space] + CO [cytosol] ⇌ H+ [cytosol] + CO [extracellular space]

190. Methanol diffusion (rxn10570_c0)
   Methanol [extracellular space] ⇌ Methanol [cytosol]

191. Nitrogen exchange, diffusion (rxn10577_c0)
   N2 [extracellular space] ⇌ N2 [cytosol]

192. Ex16 (rxn31154_c0)
   hn [extracellular space] ⇌ hn [cytosol]

193. TrnRxn_cpd03662 (rxn39175_c0)
   n-Butanol [cytosol] ⇌ n-Butanol [extracellular space]

194. Acetone diffusion (rxn90022_c0)
   Acetone [cytosol] ⇌ Acetone [extracellular space]

195. rxn90023_c0
   1,3-Propanediol [cytosol] ⇌ 1,3-Propanediol [extracellular space]

196. S-Adenosyl-L-homocysteine hydrolase (rxn00141_c0), EC 3.3.1.1
   H2O + S-Adenosyl-homocysteine ⇌ Adenosine + Homocysteine  (cytosol)

197. ADNt2r (rxn05318_c0)
   H+ [extracellular space] + Adenosine [extracellular space] ⇌ H+ [cytosol] + Adenosine [cytosol]

198. UTP:alpha-D-glucose-1-phosphate uridylyltransferase (rxn00213_c0), EC 2.7.7.64, 2.7.7.9
   UTP + Glucose-1-phosphate ⇌ PPi + UDP-glucose  (cytosol)

199. Poly(glycerol-phosphate) alpha-glucosyltransferase (rxn10193_c0), EC 2.4.1.52
   45 UDP-glucose + Prenol-45n teichoic acid ⇌ 45 UDP + Prenol-45n teichoic acid-glucose substituted  (cytosol)

200. stearoyl-UDP-glucosyltransferase (diglucosyl) (rxn10273_c0)
   UDP-glucose + Monoglucosyl-1,2 distearoylglycerol ⇌ UDP + Diglucosyl-1,2 distearoylglycerol  (cytosol)

201. isoheptadecanoyl-UDP-glucosyltransferase (diglucosyl) (rxn10274_c0)
   UDP-glucose + Monoglucosyl-1,2 diisoheptadecanoylglycerol ⇌ UDP + Diglucosyl-1,2 diisoheptadecanoylglycerol  (cytosol)

202. anteisoheptadecanoyl-UDP-glucosyltransferase (diglucosyl) (rxn10275_c0)
   UDP-glucose + Monoglucosyl-1,2 dianteisoheptadecanoylglycerol ⇌ UDP + Diglucosyl-1,2 dianteisoheptadecanoylglycerol  (cytosol)

203. stearoyl-UDP-glucosyltransferase (monoglucosyl) (rxn10282_c0)
   UDP-glucose + 1,2-Diacyl-sn-glycerol dioctadecanoyl ⇌ UDP + Monoglucosyl-1,2 distearoylglycerol  (cytosol)

204. isoheptadecanoyl-UDP-glucosyltransferase (monoglucosyl) (rxn10283_c0)
   UDP-glucose + 1,2-Diisoheptadecanoyl-sn-glycerol ⇌ UDP + Monoglucosyl-1,2 diisoheptadecanoylglycerol  (cytosol)

205. anteisoheptadecanoyl-UDP-glucosyltransferase (monoglucosyl) (rxn10284_c0)
   UDP-glucose + 1,2-Dianteisoheptadecanoyl-sn-glycerol ⇌ UDP + Monoglucosyl-1,2 dianteisoheptadecanoylglycerol  (cytosol)

206. stearoyl-lipoteichoic acid synthesis (n=24), linked, glucose substituted (rxn10300_c0), EC 2.4.1.52
   24 UDP-glucose + Stearoyllipoteichoic acid (n=24), linked, unsubstituted ⇌ 24 UDP + Stearoyllipoteichoic acid (n=24), linked, glucose substituted  (cytosol)

207. isoheptadecanoyl-lipoteichoic acid synthesis (n=24), linked, glucose substituted (rxn10301_c0), EC 2.4.1.52
   24 UDP-glucose + Isoheptadecanoyllipoteichoic acid (n=24), linked, unsubstituted ⇌ 24 UDP + Isoheptadecanoyllipoteichoic acid (n=24), linked, glucose substituted  (cytosol)

208. anteisoheptadecanoyl-lipoteichoic acid synthesis (n=24), linked, glucose substituted (rxn10302_c0), EC 2.4.1.52
   24 UDP-glucose + Anteisoheptadecanoyllipoteichoic acid (n=24), linked, unsubstituted ⇌ 24 UDP + Anteisoheptadecanoyllipoteichoic acid (n=24), linked, glucose substituted  (cytosol)

209. Phosphoenolpyruvate:UDP-N-acetyl-D-glucosamine 1-carboxyvinyl-transferase (rxn00461_c0), EC 2.5.1.7
   Phosphoenolpyruvate + UDP-N-acetylglucosamine → Phosphate + UDP-N-acetylglucosamine enolpyruvate  (cytosol)

210. CTP:sn-glycerol-3-phosphate cytidylyltransferase (rxn00621_c0), EC 2.7.7.39
   CTP + Glycerol-3-phosphate ⇌ PPi + CDPglycerol  (cytosol)

211. (1R,2S)-1-hydroxybutane-1,2,4-tricarboxylate:NAD+ oxidoreductase (decarboxylating) (rxn01419_c0), EC 1.1.1.87, 1.1.1.286
   NAD + Homoisocitrate → CO2 + NADH + 2-Oxoadipate  (cytosol)

212. CTP:ethanolamine-phosphate cytidylyltransferase (rxn01479_c0), EC 2.7.7.14
   CTP + Phosphoethanolamine ⇌ PPi + CDPethanolamine  (cytosol)

213. Pantothenate amidohydrolase (rxn01792_c0), EC 3.5.1.22
   H2O + PAN ⇌ beta-Alanine + Pantoate  (cytosol)

214. (R)-Pantoate:NADP+ 2-oxidoreductase (rxn01790_c0), EC 1.1.1.169
   NADP + Pantoate ⇌ H+ + NADPH + 2-Dehydropantoate  (cytosol)

215. 5,10-Methylenetetrahydrofolate:3-methyl-2-oxobutanoate hydroxymethyltransferase (rxn00912_c0), EC 2.1.2.11
   H2O + 5-10-Methylenetetrahydrofolate + 3-Methyl-2-oxobutanoate ⇌ Tetrahydrofolate + 2-Dehydropantoate  (cytosol)

216. UDP-N-acetylmuramoyl-L-alanine:D-glutamate ligase(ADP-forming) (rxn02008_c0), EC 6.3.2.9
   ATP + D-Glutamate + UDP-N-acetylmuramoyl-L-alanine → Phosphate + H+ + ADP + UDP-N-acetylmuramoyl-L-alanyl-D-glutamate  (cytosol)

217. UDP-N-acetylmuramoyl-L-alanyl-D-glutamate:(L)-meso-2,6-diaminoheptanedioate gamma-ligase (ADP-forming) (rxn02011_c0), EC 6.3.2.13
   ATP + meso-2,6-Diaminopimelate + UDP-N-acetylmuramoyl-L-alanyl-D-glutamate → Phosphate + H+ + ADP + UDP-N-acetylmuramoyl-L-alanyl-D-gamma-glutamyl-meso-2-6-diaminopimelate  (cytosol)

218. UDP-N-acetylmuramoyl-L-alanyl-D-glutamyl-meso-2,6-diaminoheptanedioate:D-alanyl-D-alanine ligase(ADP-forming) (rxn03164_c0), EC 6.3.2.10
   ATP + Ala-Ala + UDP-N-acetylmuramoyl-L-alanyl-D-gamma-glutamyl-meso-2-6-diaminopimelate → Phosphate + H+ + ADP + UDP-N-acetylmuramoyl-L-alanyl-D-glutamyl-6-carboxy-L-lysyl-D-alanyl- D-alanine  (cytosol)

219. 2-Hydroxybutane-1,2,4-tricarboxylate hydro-lyase (rxn02466_c0), EC 4.2.1.114
   Homocitrate ⇌ H2O + cis-Homoaconitate  (cytosol)

220. Homoisocitrate hydro-lyase (rxn03034_c0), EC 4.2.1.114
   Homoisocitrate ⇌ H2O + cis-Homoaconitate  (cytosol)

221. alpha-ribazole 5-phosphate phosphatase (rxn03150_c0), EC 3.1.3.73
   H2O + alpha-Ribazole 5'-phosphate → Phosphate + alpha-Ribazole  (cytosol)

222. Adenosylcobalamin 5'-phosphate synthase (rxn03538_c0), EC 2.7.8.26
   Adenosylcobinamide-GDP + alpha-Ribazole ⇌ H+ + GMP + Calomide  (cytosol)

223. b-ketoacyl synthetase (Iso-C17:0) (rxn05275_c0)
   17 H+ + 12 NADPH + 6 Malonyl-CoA + Isovaleryl-CoA → 5 H2O + 6 CO2 + 12 NADP + 7 CoA + fa11  (cytosol)

224. b-ketoacyl synthetase (Anteiso-C17:0) (rxn05276_c0)
   17 H+ + 12 NADPH + 6 Malonyl-CoA + 2-Methylbutyryl-CoA → 5 H2O + 6 CO2 + 12 NADP + 7 CoA + fa12  (cytosol)

225. manganese transport in via proton antiport (rxn05618_c0), EC 2.A.55.-.-
   2 H+ [cytosol] + Mn2+ [extracellular space] ⇌ Mn2+ [cytosol] + 2 H+ [extracellular space]

226. nitrate transport in via proton symport (rxn05627_c0)
   H+ [extracellular space] + Nitrate [extracellular space] ⇌ H+ [cytosol] + Nitrate [cytosol]

227. hydrogen:N5,N10-methenyltetraydromethanopterin oxidoreductase (rxn06696_c0), EC 1.12.98.2
   5,10-Methenyltetrahydromethanopterin + H2 ⇌ H+ + 5,10-Methylenetetrahydromethanopterin  (cytosol)

228. 4-amino-2-methyl-5-phosphomethylpyrimidine synthetase (rxn08131_c0)
   H2O + NAD + AIR → 4 H+ + NADH + 2 Formate + 4-Amino-5-phosphomethyl-2-methylpyrimidine  (cytosol)

229. murein D,D-carboxypeptidase (murein5p5p) (periplasm) (rxn08892_c0), EC 3.4.16.4
   H2O + two linked disacharide pentapeptide murein units (uncrosslinked, middle of chain) ⇌ D-Alanine + two linked disacharide pentapeptide and tetrapeptide murein units (uncrosslinked, middle of chain)  (cytosol)

230. murein D,D-carboxypeptidase (murein5p4p) (periplasm) (rxn08893_c0), EC 3.4.16.4
   H2O + two linked disacharide pentapeptide and tetrapeptide murein units (uncrosslinked, middle of chain) ⇌ D-Alanine + two linked disacharide tetrapeptide murein units (uncrosslinked, middle of chain)  (cytosol)

231. murein D,D-carboxypeptidase (murein5p3p) (periplasm) (rxn08894_c0), EC 3.4.16.4
   H2O + two linked disacharide pentapeptide and tripeptide murein units (uncrosslinked, middle of chain) ⇌ D-Alanine + two linked disacharide tetrapeptide and tripeptide murein units (uncrosslinked, middle of chain)  (cytosol)

232. D-alanine-poly(phosphoribitol) ligase (rxn10191_c0), EC 6.1.1.13
   45 ATP + 45 D-Alanine + Prenol-45n teichoic acid → 45 PPi + 90 H+ + 45 AMP + Prenol-45n teichoic acid-alanine substituted  (cytosol)

233. stearoyl-lipoteichoic acid synthesis (n=24), unlinked, D-alanine substituted (rxn10318_c0)
   24 ATP + 24 D-Alanine + Stearoyllipoteichoic acid (n=24), linked, unsubstituted → 24 PPi + 48 H+ + 24 AMP + Stearoyllipoteichoic acid (n=24), linked, D-alanine substituted  (cytosol)

234. isoheptadecanoyl-lipoteichoic acid synthesis (n=24), unlinked, D-alanine substituted (rxn10319_c0)
   24 ATP + 24 D-Alanine + Isoheptadecanoyllipoteichoic acid (n=24), linked, unsubstituted → 24 PPi + 48 H+ + 24 AMP + Isoheptadecanoyllipoteichoic acid (n=24), linked, D-alanine substituted  (cytosol)

235. anteisoheptadecanoyl-lipoteichoic acid synthesis (n=24), unlinked, D-alanine substituted (rxn10320_c0)
   24 ATP + 24 D-Alanine + Anteisoheptadecanoyllipoteichoic acid (n=24), linked, unsubstituted → 24 PPi + 48 H+ + 24 AMP + Anteisoheptadecanoyllipoteichoic acid (n=24), linked, D-alanine substituted  (cytosol)

236. magnesium (Mg+2) transport in/out via proton antiport (periplasm) (rxn08921_c0)
   2 H+ [cytosol] + Mg [extracellular space] ⇌ 2 H+ [extracellular space] + Mg [cytosol]

237. NADH dehydrogenase (ubiquinone-8 & 3 protons) (periplasm) (rxn08972_c0), EC 1.6.5.3
   5 H+ [cytosol] + NADH [cytosol] + Ubiquinone-8 [cytosol] ⇌ NAD [cytosol] + 4 H+ [extracellular space] + Ubiquinol-8 [cytosol]

238. fatty-acyl-CoA synthase (n-C18:0CoA) (rxn09427_c0)
   3 H+ + 2 NADPH + Malonyl-CoA + Palmitoyl-CoA → H2O + CO2 + 2 NADP + CoA + strcoa  (cytosol)

239. acyl-CoA:sn-glycerol-3-phosphate 1-O-acyltransferase (rxn10204_c0), EC 2.3.1.15
   Glycerol-3-phosphate + strcoa → CoA + 1-octadecanoyl-sn-glycerol 3-phosphate  (cytosol)

240. stearoyl-1-acylglycerol-3-phosphate O-acyltransferase (rxn10213_c0), EC 2.3.1.51
   H+ + strcoa + 1-octadecanoyl-sn-glycerol 3-phosphate → CoA + 1,2-dioctadecanoyl-sn-glycerol 3-phosphate  (cytosol)

241. CDP-diacylglycerol synthetase (n-C18:0) (rxn08311_c0), EC 2.7.7.41
   CTP + 1,2-dioctadecanoyl-sn-glycerol 3-phosphate → PPi + H+ + CDP-1,2-dioctadecanoylglycerol  (cytosol)

242. Phosphatidate phosphatase (n-C18:0) (rxn09067_c0), EC 3.1.3.4
   H2O + 1,2-dioctadecanoyl-sn-glycerol 3-phosphate → Phosphate + H+ + 1,2-Diacyl-sn-glycerol dioctadecanoyl  (cytosol)

243. isoheptadecanoyl-glycerol-3-phosphate O-acyltransferase (rxn10205_c0), EC 2.3.1.15
   Glycerol-3-phosphate + fa11coa → CoA + 1-isoheptadecanoyl-sn-glycerol 3-phosphate  (cytosol)

244. isoheptadecanoyl-1-acylglycerol-3-phosphate O-acyltransferase (rxn10214_c0), EC 2.3.1.51
   fa11coa + 1-isoheptadecanoyl-sn-glycerol 3-phosphate → H+ + CoA + 1,2-diisoheptadecanoyl-sn-glycerol 3-phosphate  (cytosol)

245. isoheptadecanoyl-phosphatidate cytidylyltransferase (rxn10220_c0), EC 2.7.7.41
   CTP + 1,2-diisoheptadecanoyl-sn-glycerol 3-phosphate ⇌ PPi + H+ + CDP-1,2-diisoheptadecanoylglycerol  (cytosol)

246. isoheptadecanoyl-phosphatidic acid phosphatase (rxn10238_c0), EC 3.1.3.4
   H2O + 1,2-diisoheptadecanoyl-sn-glycerol 3-phosphate → Phosphate + H+ + 1,2-Diisoheptadecanoyl-sn-glycerol  (cytosol)

247. anteisoheptadecanoyl-glycerol-3-phosphate O-acyltransferase (rxn10206_c0), EC 2.3.1.15
   Glycerol-3-phosphate + fa12coa → CoA + 1-anteisoheptadecanoyl-sn-glycerol 3-phosphate  (cytosol)

248. anteisoheptadecanoyl-1-acylglycerol-3-phosphate O-acyltransferase (rxn10215_c0), EC 2.3.1.51
   fa12coa + 1-anteisoheptadecanoyl-sn-glycerol 3-phosphate → H+ + CoA + 1,2-dianteisoheptadecanoyl-sn-glycerol 3-phosphate  (cytosol)

249. anteisoheptadecanoyl-phosphatidate cytidylyltransferase (rxn10221_c0), EC 2.7.7.41
   CTP + 1,2-dianteisoheptadecanoyl-sn-glycerol 3-phosphate ⇌ PPi + H+ + CDP-1,2-dianteisoheptadecanoylglycerol  (cytosol)

250. anteisoheptadecanoyl-phosphatidic acid phosphatase (rxn10239_c0), EC 3.1.3.4
   H2O + 1,2-dianteisoheptadecanoyl-sn-glycerol 3-phosphate → Phosphate + H+ + 1,2-Dianteisoheptadecanoyl-sn-glycerol  (cytosol)

251. stearoyl-lipoteichoic acid synthesis (n=24), linked, N-acetylglucosamine substituted (rxn10309_c0), EC 2.7.8.-
   24 UDP-N-acetylglucosamine + Stearoyllipoteichoic acid (n=24), linked, unsubstituted ⇌ 24 UDP + Stearoyllipoteichoic acid (n=24), linked, N-acetyl-D-glucosamine  (cytosol)

252. isoheptadecanoyl-lipoteichoic acid synthesis (n=24), linked, N-acetylglucosamine substituted (rxn10310_c0), EC 2.7.8.-
   24 UDP-N-acetylglucosamine + Isoheptadecanoyllipoteichoic acid (n=24), linked, unsubstituted ⇌ 24 UDP + Isoheptadecanoyllipoteichoic acid (n=24), linked, N-acetyl-D-glucosamine  (cytosol)

253. anteisoheptadecanoyl-lipoteichoic acid synthesis (n=24), linked, N-acetylglucosamine substituted (rxn10311_c0), EC 2.7.8.-
   24 UDP-N-acetylglucosamine + Anteisoheptadecanoyllipoteichoic acid (n=24), linked, unsubstituted ⇌ 24 UDP + Anteisoheptadecanoyllipoteichoic acid (n=24), linked, N-acetyl-D-glucosamine  (cytosol)

254. stearoyl-cardiolipin synthase (rxn10336_c0)
   2 Phosphatidylglycerol dioctadecanoyl ⇌ Glycerol + Stearoylcardiolipin (B. subtilis)  (cytosol)

255. isoheptadecanoyl-cardiolipin synthase (rxn10337_c0)
   2 Diisoheptadecanoylphosphatidylglycerol ⇌ Glycerol + Isoheptadecanoylcardiolipin (B. subtilis)  (cytosol)

256. anteisoheptadecanoyl-cardiolipin synthase (rxn10338_c0)
   2 Dianteisoheptadecanoylphosphatidylglycerol ⇌ Glycerol + Anteisoheptadecanoylcardiolipin (B. subtilis)  (cytosol)

257. glycerol transport in/out via diffusion reversible (rxn05581_c0)
   Glycerol [cytosol] ⇌ Glycerol [extracellular space]

258. Glycerol transport via proton symport (rxn12529_c0)
   H+ [extracellular space] + Glycerol [extracellular space] → H+ [cytosol] + Glycerol [cytosol]
   Genes: NZ_CP043808_1_2883636_2882341

259. methylene tetrahydrofolate reductase (bifurcating) (rxn90071_c0)
   2 NAD + 5-Methyltetrahydrofolate + 2 Reducedferredoxin ⇌ 2 NADH + 5-10-Methylenetetrahydrofolate + 2 Oxidizedferredoxin  (cytosol)

260. 5,10-methylenetetrahydrofolate,NADPH:dUMP C-methyltransferase (rxn04464_c0), EC 2.1.1.148
   5-10-Methylenetetrahydrofolate + FADH2 + dUMP → H+ + FAD + Tetrahydrofolate + dTMP  (cytosol)

261. ammonia monooxygenase (rxn90090_c0), EC 1.14.99.39
   O2 + NH3 + Ubiquinol-8 → H2O + H+ + Ubiquinone-8 + Hydroxylamine  (cytosol)

262. hydroxylamine dehydrogenase (rxn40053_c0), EC 1.7.2.6
   H2O [cytosol] + 4 Cytochrome c3+ [cytosol] + Hydroxylamine [cytosol] → 4 Cytochrome c2+ [cytosol] + Nitrite [cytosol] + 5 H+ [extracellular space]

263. Nitrite oxidoreductase (rxn90091_c0)
   H2O + 2 Cytochrome c3+ + Nitrite → 2 H+ + 2 Cytochrome c2+ + Nitrate  (cytosol)

264. Quinone reductase (rxn90092_c0)
   2 Cytochrome c2+ [cytosol] + 3 H+ [extracellular space] + Ubiquinone-8 [cytosol] → H+ [cytosol] + 2 Cytochrome c3+ [cytosol] + Ubiquinol-8 [cytosol]

265. Testosterone:NADP+ 17-oxidoreductase (rxn01338_c0), EC 1.1.1.64
   NADP + Testosterone ⇌ H+ + NADPH + Androstenedione  (cytosol)

266. rxn12029 (rxn12029_c0), EC 1.14.14.1
   2 O2 + 2 Reduced flavoprotein + Irinotecan → 2 H2O + 2 Oxidized flavoprotein + NPC + Glutaral  (cytosol)

267. D-glucose:ubiquinone oxidoreductase (rxn15633_c0), EC 1.1.5.2
   Q + ALPHA-D-GLUCOSE → QH2 + Gluconolactone  (cytosol)

268. D-Glucono-1,5-lactone lactonohydrolase (rxn01107_c0), EC 3.1.1.17
   H2O + Gluconolactone → H+ + GLCN  (cytosol)

269. sn-glycerol-3-phosphate phosphohydrolase (rxn00610_c0), EC 3.1.3.21
   H2O + Glycerol-3-phosphate → Phosphate + Glycerol  (cytosol)

270. testosterone,reduced-flavoprotein:oxygen 19-oxidoreductase (rxn11958_c0), EC 1.14.14.1
   O2 + Testosterone + Reduced flavoprotein → H2O + Oxidized flavoprotein + 19-Hydroxytestosterone  (cytosol)

271. 19-hydroxytestosterone,reduced-flavoprotein:oxygen 19-oxidoreductase (rxn12001_c0), EC 1.14.14.1
   O2 + Reduced flavoprotein + 19-Hydroxytestosterone → 2 H2O + Oxidized flavoprotein + 19-Oxotestosterone  (cytosol)

272. 19-oxotestosterone,reduced-flavoprotein:oxygen oxidoreductase (aromatizing, formate-forming) (rxn11975_c0), EC 1.14.14.1
   O2 + Reduced flavoprotein + 19-Oxotestosterone → H2O + Formate + Estradiol + Oxidized flavoprotein  (cytosol)

273. Xanthine ion-coupled transport (rxn05202_c0), EC 2.A.40.-.-
   H+ [extracellular space] + XAN [extracellular space] ⇌ H+ [cytosol] + XAN [cytosol]

274. D-sorbitol transport in via proton symport (rxn05648_c0)
   H+ [extracellular space] + Sorbitol [extracellular space] ⇌ H+ [cytosol] + Sorbitol [cytosol]

275. TYRt6 (rxn05301_c0), EC 2.A.3.1.-
   H+ [extracellular space] + L-Tyrosine [extracellular space] ⇌ H+ [cytosol] + L-Tyrosine [cytosol]

276. ATP phosphohydrolase (disaccharide-importing) (rxn05608_c0), EC 7.5.2.1, 3.6.3.19
   H2O [cytosol] + ATP [cytosol] + Amylotriose [extracellular space] → Phosphate [cytosol] + H+ [cytosol] + ADP [cytosol] + Amylotriose [cytosol]

277. alpha or beta glcosidase (acting on maltotridecaose) (rxn90034_c0), EC 3.2.1.1
   6 H2O + Maltotridecaose-e0 → D-Glucose + 6 Maltose  (extracellular space)

278. D-Glucose-ABC transport (rxn05147_c0), EC 7.5.2.-
   H2O [cytosol] + ATP [cytosol] + D-Glucose [extracellular space] → Phosphate [cytosol] + H+ [cytosol] + D-Glucose [cytosol] + ADP [cytosol]
   Genes: NZ_CP043808_1_1218201_1218953 or NZ_CP043808_1_178881_180065 or NZ_CP043808_1_2752308_2750851 or NZ_CP043808_1_3157216_3156023

279. D-glucose transport in via proton symport (rxn05573_c0)
   D-Glucose [extracellular space] + H+ [extracellular space] → H+ [cytosol] + D-Glucose [cytosol]
   Genes: NZ_CP043808_1_2883660_2882338 or NZ_CP043808_1_3232297_3233499

280. maltose transport in via proton symport (rxn09673_c0)
   Maltose [extracellular space] + H+ [extracellular space] ⇌ H+ [cytosol] + Maltose [cytosol]
   Genes: NZ_CP043808_1_1165435_1164200 or NZ_CP043808_1_2752308_2750851 or NZ_CP043808_1_2883660_2882338 or NZ_CP043808_1_3157216_3156023

281. alpha or beta glcosidase (acting on maltooctaose) (rxn90035_c0), EC 3.2.1.1
   3 H2O + Maltooctaose-e0 → 4 Maltose  (extracellular space)

282. INSt2r (rxn05316_c0)
   H+ [extracellular space] + Inosine [extracellular space] ⇌ H+ [cytosol] + Inosine [cytosol]

283. NADP transporter (rxn13360_c0)
   NADP [cytosol] ⇌ NADP [extracellular space]

284. S-adenosylmethionine permease SAM3 (rxn09696_c0)
   H+ [extracellular space] + S-Adenosyl-L-methionine [extracellular space] ⇌ H+ [cytosol] + S-Adenosyl-L-methionine [cytosol]

285. TRANS-RXNAVI-26716.ce (rxn29736_c0)
   GTP [cytosol] + H+ [extracellular space] → H+ [cytosol] + GTP [extracellular space]

286. Riboflavin permease (rxn05224_c0)
   Riboflavin [extracellular space] ⇌ Riboflavin [cytosol]

287. Proline-specific permease (rxn05564_c0)
   H+ [extracellular space] + GABA [extracellular space] ⇌ H+ [cytosol] + GABA [cytosol]

288. [methionine (rxn06872_c0), EC 1.16.1.8, 2.1.1.135
   NADP + 2 S-Adenosyl-homocysteine + 2 [Methionine synthase]-methylcob(I)alamin → H+ + NADPH + 2 S-Adenosyl-L-methionine + 2 [Methionine synthase]-cob(I)alamin  (cytosol)

289. Thiamine transporter (rxn09657_c0)
   H+ [extracellular space] + Thiamin [extracellular space] ⇌ H+ [cytosol] + Thiamin [cytosol]

290. cytosine transport in via proton symport (rxn05527_c0)
   H+ [extracellular space] + Cytosine [extracellular space] ⇌ H+ [cytosol] + Cytosine [cytosol]

291. Heme transport via ABC system (rxn05148_c0)
   H2O [cytosol] + ATP [cytosol] + Heme [extracellular space] → Phosphate [cytosol] + H+ [cytosol] + ADP [cytosol] + Heme [cytosol]
   Genes: NZ_CP043808_1_2408884_2410461 or NZ_CP043808_1_86235_84658

292. heme-transporting ATPase (rxn09115_c0), EC 3.6.3.41
   H2O [cytosol] + ATP [cytosol] + Heme [cytosol] → Phosphate [cytosol] + H+ [cytosol] + ADP [cytosol] + Heme [extracellular space]
   Genes: NZ_CP043808_1_2408884_2410461 or NZ_CP043808_1_86235_84658

293. zinc transport via ABC system (rxn05150_c0), EC 3.A.1.15.-, 7.2.2.s
   H2O [cytosol] + ATP [cytosol] + Zn2+ [extracellular space] → Phosphate [cytosol] + H+ [cytosol] + ADP [cytosol] + Zn2+ [cytosol]
   Genes: NZ_CP043808_1_2440183_2438489 or NZ_CP043808_1_419056_420774 or NZ_CP043808_1_737359_735299

294. Zn2+-exporting ATPase (rxn09388_c0), EC 3.6.3.5, 7.2.2.j
   H2O [cytosol] + ATP [cytosol] + Zn2+ [cytosol] → Phosphate [cytosol] + H+ [cytosol] + ADP [cytosol] + Zn2+ [extracellular space]
   Genes: NZ_CP043808_1_2440183_2438489 or NZ_CP043808_1_419056_420774 or NZ_CP043808_1_737359_735299

295. zinc (Zn+2) transport out via proton antiport (periplasm) (rxn09389_c0)
   Zn2+ [cytosol] + 2 H+ [extracellular space] ⇌ 2 H+ [cytosol] + Zn2+ [extracellular space]

296. ATP phosphohydrolase (polar-amino-acid-importing) (rxn05151_c0), EC 3.6.3.21
   H2O [cytosol] + ATP [cytosol] + L-Lysine [extracellular space] → Phosphate [cytosol] + H+ [cytosol] + ADP [cytosol] + L-Lysine [cytosol]
   Genes: NZ_CP043808_1_2072300_2073016 or NZ_CP043808_1_2454926_2454165

297. L-lysine transport out via proton antiport reversible (rxn05305_c0)
   L-Lysine [cytosol] + H+ [extracellular space] → H+ [cytosol] + L-Lysine [extracellular space]
   Genes: NZ_CP043808_1_1475812_1474316 or NZ_CP043808_1_3335034_3333640

298. Lysine transporter (rxn08854_c0)
   L-Lysine [extracellular space] + H+ [extracellular space] ⇌ H+ [cytosol] + L-Lysine [cytosol]
   Genes: NZ_CP043808_1_1475812_1474316 or NZ_CP043808_1_3335034_3333640

299. ATP phosphohydrolase (polar-amino-acid-importing) (rxn05154_c0), EC 3.6.3.21, 3.A.1.3.-
   H2O [cytosol] + ATP [cytosol] + L-Arginine [extracellular space] → Phosphate [cytosol] + H+ [cytosol] + ADP [cytosol] + L-Arginine [cytosol]
   Genes: NZ_CP043808_1_2072300_2073016 or NZ_CP043808_1_2454926_2454165

300. Arginine symporter (rxn05303_c0)
   L-Arginine [extracellular space] + H+ [extracellular space] ⇌ H+ [cytosol] + L-Arginine [cytosol]
   Genes: NZ_CP043808_1_3335034_3333640

301. L-arginine transport out via proton antiport (cytoplasm to periplasm) (rxn08154_c0)
   L-Arginine [cytosol] + H+ [extracellular space] → H+ [cytosol] + L-Arginine [extracellular space]
   Genes: NZ_CP043808_1_3335034_3333640

302. ornithine transport via ABC system (rxn05156_c0), EC 3.6.3.21
   H2O [cytosol] + ATP [cytosol] + Ornithine [extracellular space] → Phosphate [cytosol] + H+ [cytosol] + ADP [cytosol] + Ornithine [cytosol]
   Genes: NZ_CP043808_1_2072300_2073016

303. Arginine permease (rxn05628_c0)
   Ornithine [extracellular space] + H+ [extracellular space] ⇌ H+ [cytosol] + Ornithine [cytosol]
   Genes: NZ_CP043808_1_3335034_3333640

304. ornithine mitochondrial transport via proton antiport (rxn09731_c0)
   Ornithine [cytosol] + H+ [extracellular space] → H+ [cytosol] + Ornithine [extracellular space]
   Genes: NZ_CP043808_1_3335034_3333640

305. L-ornithine carboxy-lyase (putrescine-forming) (rxn00470_c0), EC 4.1.1.17
   H+ + Ornithine → CO2 + Putrescine  (cytosol)

306. carboxyspermidine:NADP+ oxidoreductase (rxn15947_c0), EC 1.5.1.-, 1.5.1.43
   H+ + NADPH + Putrescine + L-Aspartate4-semialdehyde ⇌ H2O + NADP + (2S)-2-amino-5-[(3-aminopropyl)amino]pentanoate  (cytosol)

307. carboxyspermidine carboxy-lyase (spermidine-forming) (rxn15949_c0), EC 4.1.1.-, 4.1.1.96
   H+ + (2S)-2-amino-5-[(3-aminopropyl)amino]pentanoate → CO2 + Spermidine  (cytosol)

308. monosaccharide-transporting ATPase (rxn05160_c0), EC 3.6.3.17
   H2O [cytosol] + ATP [cytosol] + D-Ribose [extracellular space] → Phosphate [cytosol] + H+ [cytosol] + ADP [cytosol] + D-Ribose [cytosol]
   Genes: NZ_CP043808_1_1218201_1218953

309. D-ribose transport out via ABC system (rxn05644_c0), EC 3.A.1.2.-
   H2O [cytosol] + ATP [cytosol] + D-Ribose [cytosol] → Phosphate [cytosol] + H+ [cytosol] + ADP [cytosol] + D-Ribose [extracellular space]
   Genes: NZ_CP043808_1_1218201_1218953

310. ATP phosphohydrolase (polar-amino-acid-importing) (rxn05164_c0), EC 3.6.3.21
   H2O [cytosol] + ATP [cytosol] + L-Histidine [extracellular space] → Phosphate [cytosol] + H+ [cytosol] + ADP [cytosol] + L-Histidine [cytosol]
   Genes: NZ_CP043808_1_1806779_1806036 or NZ_CP043808_1_1953210_1953923 or NZ_CP043808_1_2072300_2073016 or NZ_CP043808_1_2454926_2454165 or NZ_CP043808_1_2796545_2797708

311. HISt2 (rxn05299_c0)
   L-Histidine [extracellular space] + H+ [extracellular space] ⇌ H+ [cytosol] + L-Histidine [cytosol]
   Genes: NZ_CP043808_1_2858470_2857151 or NZ_CP043808_1_3335034_3333640

312. L-histidine transport in via proton antiport (vacuolar) (rxn13314_c0)
   L-Histidine [cytosol] + H+ [extracellular space] → H+ [cytosol] + L-Histidine [extracellular space]
   Genes: NZ_CP043808_1_2858470_2857151 or NZ_CP043808_1_3335034_3333640

313. Cobalt-ABC transport (rxn05166_c0)
   H2O [cytosol] + ATP [cytosol] + Co2+ [extracellular space] → Phosphate [cytosol] + H+ [cytosol] + ADP [cytosol] + Co2+ [cytosol]
   Genes: NZ_CP043808_1_1824352_1822628 or NZ_CP043808_1_206211_204019 or NZ_CP043808_1_2440183_2438489

314. Cobalt (Co+2) ABC transporter (periplasm) (rxn08239_c0)
   H2O [cytosol] + ATP [cytosol] + Co2+ [cytosol] → Phosphate [cytosol] + H+ [cytosol] + ADP [cytosol] + Co2+ [extracellular space]
   Genes: NZ_CP043808_1_1824352_1822628 or NZ_CP043808_1_206211_204019 or NZ_CP043808_1_2440183_2438489

315. cobalt (Co+2) transport out via proton antiport (periplasm) (rxn08240_c0)
   Co2+ [cytosol] + 2 H+ [extracellular space] ⇌ 2 H+ [cytosol] + Co2+ [extracellular space]

316. L-arabinose transport via ABC system (rxn05173_c0)
   H2O [cytosol] + ATP [cytosol] + L-Arabinose [extracellular space] → Phosphate [cytosol] + H+ [cytosol] + ADP [cytosol] + L-Arabinose [cytosol]
   Genes: NZ_CP043808_1_1218201_1218953 or NZ_CP043808_1_2299515_2298349 or NZ_CP043808_1_2752449_2750959

317. L-arabinose transport via proton symport (rxn05500_c0)
   L-Arabinose [extracellular space] + H+ [extracellular space] ⇌ H+ [cytosol] + L-Arabinose [cytosol]
   Genes: NZ_CP043808_1_2883660_2882338

318. L-arabinose transport via proton antiport (periplasm) (rxn08141_c0)
   L-Arabinose [cytosol] + H+ [extracellular space] → H+ [cytosol] + L-Arabinose [extracellular space]
   Genes: NZ_CP043808_1_2883660_2882338

319. nickel transport via ABC system (rxn05174_c0), EC 3.6.3.24, 7.2.2.i
   H2O [cytosol] + ATP [cytosol] + Ni2+ [extracellular space] → Phosphate [cytosol] + H+ [cytosol] + ADP [cytosol] + Ni2+ [cytosol]
   Genes: NZ_CP043808_1_1824352_1822628 or NZ_CP043808_1_2413830_2414816 or NZ_CP043808_1_2440183_2438489

320. Nickle (Ni+2) ABC transporter (periplasm) (rxn08989_c0)
   H2O [cytosol] + ATP [cytosol] + Ni2+ [cytosol] → Phosphate [cytosol] + H+ [cytosol] + ADP [cytosol] + Ni2+ [extracellular space]
   Genes: NZ_CP043808_1_1824352_1822628 or NZ_CP043808_1_2413830_2414816 or NZ_CP043808_1_2440183_2438489

321. calcium efflux  via ABC system (rxn05513_c0), EC 3.6.3.-, 3.6.3.8, 7.2.2.h
   H2O [cytosol] + ATP [cytosol] + Ca2+ [cytosol] → Phosphate [cytosol] + H+ [cytosol] + ADP [cytosol] + Ca2+ [extracellular space]
   Genes: NZ_CP043808_1_2440183_2438489

322. calcium transport via ABC system (rxn10447_c0), EC 3.6.3.-
   H2O [cytosol] + ATP [cytosol] + Ca2+ [extracellular space] → Phosphate [cytosol] + H+ [cytosol] + ADP [cytosol] + Ca2+ [cytosol]
   Genes: NZ_CP043808_1_2440183_2438489

323. calcium transport in/out via proton antiporter (rxn05514_c0), EC 2.A.19.-.-
   2 H+ [extracellular space] + Ca2+ [cytosol] ⇌ 2 H+ [cytosol] + Ca2+ [extracellular space]

324. Cadmium-translocating P-type ATPase (rxn05516_c0), EC 3.6.3.3, 3.6.3.46, 3.A.3.-.-
   H2O [cytosol] + ATP [cytosol] + Cd2+ [cytosol] → Phosphate [cytosol] + H+ [cytosol] + ADP [cytosol] + Cd2+ [extracellular space]
   Genes: NZ_CP043808_1_206211_204019 or NZ_CP043808_1_2440183_2438489 or NZ_CP043808_1_737359_735299

325. cadmium transport in via ABC system (rxn10453_c0)
   H2O [cytosol] + ATP [cytosol] + Cd2+ [extracellular space] → Phosphate [cytosol] + H+ [cytosol] + ADP [cytosol] + Cd2+ [cytosol]
   Genes: NZ_CP043808_1_206211_204019 or NZ_CP043808_1_2440183_2438489 or NZ_CP043808_1_737359_735299

326. Copper-transporting ATPase (rxn05528_c0), EC 3.6.3.-, 3.6.3.4, 3.A.3.-.-
   H2O [cytosol] + ATP [cytosol] + Cu2+ [cytosol] → Phosphate [cytosol] + H+ [cytosol] + ADP [cytosol] + Cu2+ [extracellular space]
   Genes: NZ_CP043808_1_206241_204022 or NZ_CP043808_1_2440183_2438489 or NZ_CP043808_1_737359_735299

327. Copper transport via ABC system (rxn10481_c0)
   H2O [cytosol] + ATP [cytosol] + Cu2+ [extracellular space] → Phosphate [cytosol] + H+ [cytosol] + ADP [cytosol] + Cu2+ [cytosol]
   Genes: NZ_CP043808_1_206241_204022 or NZ_CP043808_1_2440183_2438489 or NZ_CP043808_1_737359_735299

328. copper transport out via proton antiport (rxn08275_c0)
   H+ [extracellular space] + Cu2+ [cytosol] ⇌ H+ [cytosol] + Cu2+ [extracellular space]

329. L-methionine transport out via proton antiport (rxn05615_c0)
   L-Methionine [cytosol] + H+ [extracellular space] → H+ [cytosol] + L-Methionine [extracellular space]
   Genes: NZ_CP043808_1_1156936_1155431

330. L-methionine reversible transport via proton symport (rxn09672_c0)
   H+ [extracellular space] + L-Methionine [extracellular space] ⇌ H+ [cytosol] + L-Methionine [cytosol]
   Genes: NZ_CP043808_1_1156936_1155431

331. Lactose transport via proton aniport (periplasm) (rxn08779_c0)
   LACT [cytosol] + H+ [extracellular space] → H+ [cytosol] + LACT [extracellular space]
   Genes: NZ_CP043808_1_2883660_2882338

332. Lactose transport via proton symport (periplasm) (rxn08781_c0)
   H+ [extracellular space] + LACT [extracellular space] ⇌ H+ [cytosol] + LACT [cytosol]
   Genes: NZ_CP043808_1_2883660_2882338